# Biosynthesis of amino acids - Alkalicoccobacillus gibsonii
KEGG pathway bgi01230
Organism: Alkalicoccobacillus gibsonii (Prokaryotes > Bacteria > Bacilli > Alkalicoccobacillus)
Genes are placed on KEGG's reference pathway by orthology. The organism may not use every step.
Class: Pathway map

[Valine/isoleucine biosynthesis, pyruvate => valine / 2-oxobutanoate => isoleucine (module M00019, complete in this genome)]
1. Pyruvate => (S)-2-Acetolactate. (S)-2-Acetolactate + CO2 <=> 2 Pyruvate (R00226, EC 2.2.1.6). Catalysed by acetolactate synthase I/II/III large subunit: BGM20_08085, BGM20_12185; acetolactate synthase I/III small subunit: BGM20_08080.
2. (S)-2-Acetolactate <=> 3-Hydroxy-3-methyl-2-oxobutanoic acid (R05071, EC 1.1.1.86). Catalysed by ketol-acid reductoisomerase: BGM20_08075.
3. 3-Hydroxy-3-methyl-2-oxobutanoic acid => (R)-2,3-Dihydroxy-3-methylbutanoate. (R)-2,3-Dihydroxy-3-methylbutanoate + NADP+ <=> 3-Hydroxy-3-methyl-2-oxobutanoic acid + NADPH + H+ (R04440, EC 1.1.1.86). Catalysed by ketol-acid reductoisomerase: BGM20_08075.
- Alternative to steps 2-3: (S)-2-Acetolactate => (R)-2,3-Dihydroxy-3-methylbutanoate. (R)-2,3-Dihydroxy-3-methylbutanoate + NADP+ <=> (S)-2-Acetolactate + NADPH + H+ (R04439, EC 1.1.1.86). Catalysed by ketol-acid reductoisomerase: BGM20_08075.
4. (R)-2,3-Dihydroxy-3-methylbutanoate => 3-Methyl-2-oxobutanoic acid. (R)-2,3-Dihydroxy-3-methylbutanoate <=> 3-Methyl-2-oxobutanoic acid + H2O (R04441, EC 4.2.1.9). Catalysed by dihydroxy-acid dehydratase: BGM20_04635.
5. 3-Methyl-2-oxobutanoic acid <=> L-Valine. L-Valine + 2-Oxoglutarate <=> 3-Methyl-2-oxobutanoic acid + L-Glutamate (R01214, EC 2.6.1.42). Catalysed by branched-chain amino acid aminotransferase: BGM20_13555, BGM20_16230.
6. New starting compound: 2-Oxobutanoate => (S)-2-Aceto-2-hydroxybutanoate. Pyruvate + 2-Oxobutanoate <=> (S)-2-Aceto-2-hydroxybutanoate + CO2 (R08648, EC 2.2.1.6). Catalysed by acetolactate synthase I/II/III large subunit: BGM20_08085, BGM20_12185; acetolactate synthase I/III small subunit: BGM20_08080.
7. (S)-2-Aceto-2-hydroxybutanoate <=> (R)-3-Hydroxy-3-methyl-2-oxopentanoate (R05069, EC 1.1.1.86). Catalysed by ketol-acid reductoisomerase: BGM20_08075.
8. (R)-3-Hydroxy-3-methyl-2-oxopentanoate => (R)-2,3-Dihydroxy-3-methylpentanoate. (R)-2,3-Dihydroxy-3-methylpentanoate + NADP+ <=> (R)-3-Hydroxy-3-methyl-2-oxopentanoate + NADPH + H+ (R05068, EC 1.1.1.86). Catalysed by ketol-acid reductoisomerase: BGM20_08075.
9. (R)-2,3-Dihydroxy-3-methylpentanoate => (S)-3-Methyl-2-oxopentanoic acid. (R)-2,3-Dihydroxy-3-methylpentanoate <=> (S)-3-Methyl-2-oxopentanoic acid + H2O (R05070, EC 4.2.1.9). Catalysed by dihydroxy-acid dehydratase: BGM20_04635.
10. (S)-3-Methyl-2-oxopentanoic acid <=> L-Isoleucine. L-Isoleucine + 2-Oxoglutarate <=> (S)-3-Methyl-2-oxopentanoic acid + L-Glutamate (R02199, EC 2.6.1.42). Catalysed by branched-chain amino acid aminotransferase: BGM20_13555, BGM20_16230.

[Lysine biosynthesis, acetyl-DAP pathway, aspartate => lysine (module M00525, complete in this genome)]
1. L-Aspartate => 4-Phospho-L-aspartate. ATP + L-Aspartate <=> ADP + 4-Phospho-L-aspartate (R00480, EC 2.7.2.4). Catalysed by aspartate kinase: BGM20_02780, BGM20_08180, BGM20_16970.
2. 4-Phospho-L-aspartate => L-Aspartate 4-semialdehyde. L-Aspartate 4-semialdehyde + Orthophosphate + NADP+ <=> 4-Phospho-L-aspartate + NADPH + H+ (R02291, EC 1.2.1.11). Catalysed by aspartate-semialdehyde dehydrogenase: BGM20_02775.
3. L-Aspartate 4-semialdehyde => (2S,4S)-4-Hydroxy-2,3,4,5-tetrahydrodipicolinate. L-Aspartate 4-semialdehyde + Pyruvate <=> (2S,4S)-4-Hydroxy-2,3,4,5-tetrahydrodipicolinate + H2O (R10147, EC 4.3.3.7). Catalysed by 4-hydroxy-tetrahydrodipicolinate synthase: BGM20_02785.
4. (2S,4S)-4-Hydroxy-2,3,4,5-tetrahydrodipicolinate => 2,3,4,5-Tetrahydrodipicolinate. 2,3,4,5-Tetrahydrodipicolinate + NAD+ + H2O <=> (2S,4S)-4-Hydroxy-2,3,4,5-tetrahydrodipicolinate + NADH + H+ (R04198, EC 1.17.1.8). Catalysed by 4-hydroxy-tetrahydrodipicolinate reductase: BGM20_04960. Alternatively: 2,3,4,5-Tetrahydrodipicolinate + NADP+ + H2O <=> (2S,4S)-4-Hydroxy-2,3,4,5-tetrahydrodipicolinate + NADPH + H+ (R04199, EC 1.17.1.8). Catalysed by 4-hydroxy-tetrahydrodipicolinate reductase: BGM20_04960.
5. 2,3,4,5-Tetrahydrodipicolinate => N-Acetyl-L-2-amino-6-oxopimelate. 2,3,4,5-Tetrahydrodipicolinate + Acetyl-CoA + H2O <=> N-Acetyl-L-2-amino-6-oxopimelate + CoA (R04364, EC 2.3.1.89). Catalysed by tetrahydrodipicolinate N-acetyltransferase: BGM20_01455.
6. N-Acetyl-L-2-amino-6-oxopimelate => N6-Acetyl-LL-2,6-diaminoheptanedioate. N6-Acetyl-LL-2,6-diaminoheptanedioate + 2-Oxoglutarate <=> N-Acetyl-L-2-amino-6-oxopimelate + L-Glutamate (R04467, EC 2.6.1.-). Catalysed by aminotransferase: BGM20_01365.
7. N6-Acetyl-LL-2,6-diaminoheptanedioate => LL-2,6-Diaminoheptanedioate. N6-Acetyl-LL-2,6-diaminoheptanedioate + H2O <=> Acetate + LL-2,6-Diaminoheptanedioate (R02733, EC 3.5.1.47). Catalysed by N-acetyldiaminopimelate deacetylase: BGM20_01460.
8. LL-2,6-Diaminoheptanedioate <=> meso-2,6-Diaminoheptanedioate (R02735, EC 5.1.1.7). Catalysed by diaminopimelate epimerase: BGM20_10185.
9. meso-2,6-Diaminoheptanedioate => L-Lysine. meso-2,6-Diaminoheptanedioate <=> L-Lysine + CO2 (R00451, EC 4.1.1.20). Catalysed by diaminopimelate decarboxylase: BGM20_05410.

[Methionine biosynthesis, aspartate => homoserine => methionine (module M00017, complete in this genome)]
1. L-Aspartate => 4-Phospho-L-aspartate. Reaction R00480 (BGM20_02780, BGM20_08180, BGM20_16970), as in step 1 of module M00525.
2. 4-Phospho-L-aspartate => L-Aspartate 4-semialdehyde. Reaction R02291 (BGM20_02775), as in step 2 of module M00525.
3. L-Aspartate 4-semialdehyde => L-Homoserine. L-Homoserine + NAD+ <=> L-Aspartate 4-semialdehyde + NADH + H+ (R01773, EC 1.1.1.3). Catalysed by homoserine dehydrogenase: BGM20_10230. Alternatively: L-Homoserine + NADP+ <=> L-Aspartate 4-semialdehyde + NADPH + H+ (R01775, EC 1.1.1.3). Catalysed by homoserine dehydrogenase: BGM20_10230.
4. L-Homoserine => O-Succinyl-L-homoserine. Succinyl-CoA + L-Homoserine <=> CoA + O-Succinyl-L-homoserine (R01777, EC 2.3.1.46). Catalysed by homoserine O-succinyltransferase/O-acetyltransferase: BGM20_04655.
5. O-Succinyl-L-homoserine => L-Cystathionine. O-Succinyl-L-homoserine + L-Cysteine <=> L-Cystathionine + Succinate (R03260, EC 2.5.1.48). Catalysed by cystathionine gamma-synthase: BGM20_00170.
6. From the product of step 3: L-Homoserine => O-Phospho-L-homoserine. ATP + L-Homoserine <=> ADP + O-Phospho-L-homoserine (R01771, EC 2.7.1.39). Catalysed by homoserine kinase: BGM20_10220.
7. O-Phospho-L-homoserine => L-Cystathionine. Reaction R13363. No gene is listed for this step.
8. L-Cystathionine => L-Homocysteine. L-Cystathionine + H2O <=> L-Homocysteine + Ammonia + Pyruvate (R01286, EC 4.4.1.13). Catalysed by cysteine-S-conjugate beta-lyase: BGM20_00175; cysteine-S-conjugate beta-lyase: BGM20_09820.
9. L-Homocysteine => L-Methionine. 5-Methyltetrahydrofolate + L-Homocysteine <=> Tetrahydrofolate + L-Methionine (R00946, EC 2.1.1.13). Catalysed by methionine synthase / methylenetetrahydrofolate reductase (NADH): BGM20_20785. Alternatively: 5-Methyltetrahydropteroyltri-L-glutamate + L-Homocysteine <=> Tetrahydropteroyltri-L-glutamate + L-Methionine (R04405, EC 2.1.1.14). Catalysed by 5-methyltetrahydropteroyltriglutamate--homocysteine methyltransferase: BGM20_00910.

[Histidine biosynthesis, PRPP => histidine (module M00026, complete in this genome)]
1. 5-Phospho-alpha-D-ribose 1-diphosphate => 1-(5-Phospho-D-ribosyl)-ATP. 1-(5-Phospho-D-ribosyl)-ATP + Diphosphate <=> ATP + 5-Phospho-alpha-D-ribose 1-diphosphate (R01071, EC 2.4.2.17). Catalysed by ATP phosphoribosyltransferase: BGM20_11590; ATP phosphoribosyltransferase regulatory subunit: BGM20_11595.
2. 1-(5-Phospho-D-ribosyl)-ATP => Phosphoribosyl-AMP. 1-(5-Phospho-D-ribosyl)-ATP + H2O <=> Phosphoribosyl-AMP + Diphosphate (R04035, EC 3.6.1.31). Catalysed by phosphoribosyl-AMP cyclohydrolase / phosphoribosyl-ATP pyrophosphohydrolase: BGM20_11560.
3. Phosphoribosyl-AMP => 5-(5-Phospho-D-ribosylaminoformimino)-1-(5-phosphoribosyl)-imidazole-4-carboxamide. Phosphoribosyl-AMP + H2O <=> 5-(5-Phospho-D-ribosylaminoformimino)-1-(5-phosphoribosyl)-imidazole-4-carboxamide (R04037, EC 3.5.4.19). Catalysed by phosphoribosyl-AMP cyclohydrolase / phosphoribosyl-ATP pyrophosphohydrolase: BGM20_11560.
4. 5-(5-Phospho-D-ribosylaminoformimino)-1-(5-phosphoribosyl)-imidazole-4-carboxamide <=> N-(5'-Phospho-D-1'-ribulosylformimino)-5-amino-1-(5''-phospho-D-ribosyl)-4-imidazolecarboxamide (R04640, EC 5.3.1.16). Catalysed by phosphoribosylformimino-5-aminoimidazole carboxamide ribotide isomerase: BGM20_11570.
5. N-(5'-Phospho-D-1'-ribulosylformimino)-5-amino-1-(5''-phospho-D-ribosyl)-4-imidazolecarboxamide => D-erythro-1-(Imidazol-4-yl)glycerol 3-phosphate. N-(5'-Phospho-D-1'-ribulosylformimino)-5-amino-1-(5''-phospho-D-ribosyl)-4-imidazolecarboxamide + L-Glutamine <=> D-erythro-1-(Imidazol-4-yl)glycerol 3-phosphate + 1-(5'-Phosphoribosyl)-5-amino-4-imidazolecarboxamide + L-Glutamate (R04558, EC 4.3.2.10). Catalysed by imidazole glycerol-phosphate synthase subunit HisF: BGM20_11565; imidazole glycerol-phosphate synthase subunit HisH: BGM20_11575.
6. D-erythro-1-(Imidazol-4-yl)glycerol 3-phosphate => 3-(Imidazol-4-yl)-2-oxopropyl phosphate. D-erythro-1-(Imidazol-4-yl)glycerol 3-phosphate <=> 3-(Imidazol-4-yl)-2-oxopropyl phosphate + H2O (R03457, EC 4.2.1.19). Catalysed by imidazoleglycerol-phosphate dehydratase: BGM20_11580.
7. 3-(Imidazol-4-yl)-2-oxopropyl phosphate => L-Histidinol phosphate. L-Histidinol phosphate + 2-Oxoglutarate <=> 3-(Imidazol-4-yl)-2-oxopropyl phosphate + L-Glutamate (R03243, EC 2.6.1.9). Catalysed by histidinol-phosphate aminotransferase: BGM20_05025.
8. L-Histidinol phosphate => L-Histidinol. L-Histidinol phosphate + H2O <=> L-Histidinol + Orthophosphate (R03013, EC 3.1.3.15). Catalysed by histidinol-phosphatase (PHP family): BGM20_08770.
9. L-Histidinol => L-Histidinal. L-Histidinol + NAD+ <=> L-Histidinal + NADH + H+ (R03012, EC 1.1.1.23). Catalysed by histidinol dehydrogenase: BGM20_11585.
10. L-Histidinal => L-Histidine. L-Histidinal + H2O + NAD+ <=> L-Histidine + NADH + H+ (R01163, EC 1.1.1.23). Catalysed by histidinol dehydrogenase: BGM20_11585.

[Glycolysis, core module involving three-carbon compounds (module M00002, complete in this genome)]
1. Glycerone phosphate <=> D-Glyceraldehyde 3-phosphate. D-Glyceraldehyde 3-phosphate <=> Glycerone phosphate (R01015, EC 5.3.1.1). Catalysed by triosephosphate isomerase (TIM): BGM20_11075.
2. D-Glyceraldehyde 3-phosphate <=> 3-Phospho-D-glyceroyl phosphate. D-Glyceraldehyde 3-phosphate + Orthophosphate + NAD+ <=> 3-Phospho-D-glyceroyl phosphate + NADH + H+ (R01061, EC 1.2.1.12, 1.2.1.59). Catalysed by glyceraldehyde 3-phosphate dehydrogenase (phosphorylating): BGM20_11090; glyceraldehyde-3-phosphate dehydrogenase (NAD(P)+) (phosphorylating): BGM20_08450. Alternatively: D-Glyceraldehyde 3-phosphate + Orthophosphate + NADP+ <=> 3-Phospho-D-glyceroyl phosphate + NADPH + H+ (R01063, EC 1.2.1.59). Catalysed by glyceraldehyde-3-phosphate dehydrogenase (NAD(P)+) (phosphorylating): BGM20_08450.
3. 3-Phospho-D-glyceroyl phosphate <=> 3-Phospho-D-glycerate. ATP + 3-Phospho-D-glycerate <=> ADP + 3-Phospho-D-glyceroyl phosphate (R01512, EC 2.7.2.3). Catalysed by phosphoglycerate kinase: BGM20_11080.
4. 3-Phospho-D-glycerate <=> 2-Phospho-D-glycerate. 2-Phospho-D-glycerate <=> 3-Phospho-D-glycerate (R01518, EC 5.4.2.12). Catalysed by 2,3-bisphosphoglycerate-independent phosphoglycerate mutase: BGM20_11070.
5. 2-Phospho-D-glycerate <=> Phosphoenolpyruvate. 2-Phospho-D-glycerate <=> Phosphoenolpyruvate + H2O (R00658, EC 4.2.1.11). Catalysed by enolase 1/2/3: BGM20_11065.
6. Phosphoenolpyruvate => Pyruvate. ATP + Pyruvate <=> ADP + Phosphoenolpyruvate (R00200, EC 2.7.1.40). Catalysed by pyruvate kinase: BGM20_08535.

[Ornithine biosynthesis, glutamate => ornithine (module M00028, complete in this genome)]
1. L-Glutamate => N-Acetyl-L-glutamate. Acetyl-CoA + L-Glutamate <=> CoA + N-Acetyl-L-glutamate (R00259, EC 2.3.1.1). Catalysed by glutamate N-acetyltransferase / amino-acid N-acetyltransferase: BGM20_20895; N-acetylglutamate synthase: BGM20_04095.
2. N-Acetyl-L-glutamate => N-Acetyl-L-glutamate 5-phosphate. ATP + N-Acetyl-L-glutamate <=> ADP + N-Acetyl-L-glutamate 5-phosphate (R02649, EC 2.7.2.8). Catalysed by acetylglutamate kinase: BGM20_20900.
3. N-Acetyl-L-glutamate 5-phosphate => N-Acetyl-L-glutamate 5-semialdehyde. N-Acetyl-L-glutamate 5-semialdehyde + Orthophosphate + NADP+ <=> N-Acetyl-L-glutamate 5-phosphate + NADPH + H+ (R03443, EC 1.2.1.38). Catalysed by N-acetyl-gamma-glutamyl-phosphate reductase: BGM20_20890.
4. N-Acetyl-L-glutamate 5-semialdehyde => N-Acetylornithine. N-Acetylornithine + 2-Oxoglutarate <=> N-Acetyl-L-glutamate 5-semialdehyde + L-Glutamate (R02283, EC 2.6.1.11). Catalysed by acetylornithine/N-succinyldiaminopimelate aminotransferase: argD (BGM20_20905).
5. N-Acetylornithine => L-Ornithine. N-Acetylornithine + H2O <=> Acetate + L-Ornithine (R00669, EC 3.5.1.16). Catalysed by acetylornithine deacetylase: BGM20_04465. Alternatively: N-Acetylornithine + L-Glutamate <=> L-Ornithine + N-Acetyl-L-glutamate (R02282, EC 2.3.1.35). Catalysed by glutamate N-acetyltransferase / amino-acid N-acetyltransferase: BGM20_20895.

[Cysteine biosynthesis, methionine => cysteine (module M00609, complete in this genome)]
1. L-Methionine => S-Adenosyl-L-methionine. Orthophosphate + Diphosphate + S-Adenosyl-L-methionine <=> ATP + L-Methionine + H2O (R00177, EC 2.5.1.6). Catalysed by S-adenosylmethionine synthetase: BGM20_09230.
2. S-Adenosyl-L-methionine <=> S-Adenosyl-L-homocysteine (R10404, EC 2.1.1.-). Catalysed by putative AdoMet-dependent methyltransferase: BGM20_07535.
3. S-Adenosyl-L-homocysteine => S-Ribosyl-L-homocysteine. S-Adenosyl-L-homocysteine + H2O <=> S-Ribosyl-L-homocysteine + Adenine (R00194, EC 3.2.2.9). Catalysed by adenosylhomocysteine nucleosidase: BGM20_07530.
4. S-Ribosyl-L-homocysteine => L-Homocysteine. S-Ribosyl-L-homocysteine <=> (S)-4,5-Dihydroxypentane-2,3-dione + L-Homocysteine (R01291, EC 4.4.1.21). Catalysed by S-ribosylhomocysteine lyase: BGM20_09290.
5. L-Homocysteine => L-Cystathionine. O-Acetyl-L-serine + L-Homocysteine <=> L-Cystathionine + Acetate (R10305, EC 2.5.1.134). Catalysed by cystathionine beta-synthase (O-acetyl-L-serine): BGM20_07525.
6. L-Cystathionine => L-Cysteine. L-Cystathionine + H2O <=> L-Cysteine + Ammonia + 2-Oxobutanoate (R01001, EC 4.4.1.1). Catalysed by cystathionine gamma-lyase / homocysteine desulfhydrase: BGM20_07520.

[Pentose phosphate pathway, non-oxidative phase, fructose-6P => ribose-5P (module M00007, complete in this genome)]
1. D-Fructose 6-phosphate + D-Glyceraldehyde 3-phosphate <=> D-Erythrose 4-phosphate + D-Xylulose 5-phosphate (R01067, EC 2.2.1.1). Catalysed by transketolase: BGM20_03480, BGM20_07275, BGM20_07280.
2. D-Erythrose 4-phosphate + D-Fructose 6-phosphate <=> Sedoheptulose 7-phosphate + D-Glyceraldehyde 3-phosphate. Sedoheptulose 7-phosphate + D-Glyceraldehyde 3-phosphate <=> D-Erythrose 4-phosphate + D-Fructose 6-phosphate (R08575, EC 2.2.1.2). Catalysed by transaldolase: BGM20_12780.
3. Sedoheptulose 7-phosphate + D-Glyceraldehyde 3-phosphate <=> D-Ribose 5-phosphate + D-Xylulose 5-phosphate (R01641, EC 2.2.1.1). Catalysed by transketolase: BGM20_03480, BGM20_07275, BGM20_07280.
4. D-Xylulose 5-phosphate <=> D-Ribulose 5-phosphate. D-Ribulose 5-phosphate <=> D-Xylulose 5-phosphate (R01529, EC 5.1.3.1). Catalysed by ribulose-phosphate 3-epimerase: BGM20_02285.
5. D-Ribulose 5-phosphate <=> D-Ribose 5-phosphate. D-Ribose 5-phosphate <=> D-Ribulose 5-phosphate (R01056, EC 5.3.1.6). Catalysed by ribose 5-phosphate isomerase B: BGM20_12680.

[Formaldehyde assimilation, ribulose monophosphate pathway (module M00345, complete in this genome)]
1. D-Ribulose 5-phosphate + Formaldehyde <=> D-arabino-Hex-3-ulose 6-phosphate (R05338, EC 4.1.2.43). Catalysed by 3-hexulose-6-phosphate synthase: BGM20_16795.
2. D-arabino-Hex-3-ulose 6-phosphate <=> D-Fructose 6-phosphate (R05339, EC 5.3.1.27). Catalysed by 6-phospho-3-hexuloisomerase: BGM20_16790.
3. D-Fructose 6-phosphate <=> D-Fructose 1,6-bisphosphate. ATP + D-Fructose 6-phosphate <=> ADP + D-Fructose 1,6-bisphosphate (R00756, EC 2.7.1.11). Catalysed by 6-phosphofructokinase 1: BGM20_08540.
4. D-Fructose 1,6-bisphosphate <=> D-Glyceraldehyde 3-phosphate. D-Fructose 1,6-bisphosphate <=> Glycerone phosphate + D-Glyceraldehyde 3-phosphate (R01068, EC 4.1.2.13). Catalysed by fructose-bisphosphate aldolase, class II: BGM20_12785.

[Serine biosynthesis, glycerate-3P => serine (module M00020, complete in this genome)]
1. 3-Phospho-D-glycerate <=> 3-Phosphonooxypyruvate. 3-Phospho-D-glycerate + NAD+ <=> 3-Phosphonooxypyruvate + NADH + H+ (R01513, EC 1.1.1.95). Catalysed by D-3-phosphoglycerate dehydrogenase / 2-oxoglutarate reductase: BGM20_03845, BGM20_05260.
2. 3-Phosphonooxypyruvate <=> O-Phospho-L-serine. O-Phospho-L-serine + 2-Oxoglutarate <=> 3-Phosphonooxypyruvate + L-Glutamate (R04173, EC 2.6.1.52). Catalysed by phosphoserine aminotransferase: BGM20_20285.
3. O-Phospho-L-serine => L-Serine. O-Phospho-L-serine + H2O <=> L-Serine + Orthophosphate (R00582, EC 3.1.3.3). Catalysed by phosphoserine phosphatase: BGM20_08410.

[Citrate cycle, first carbon oxidation, oxaloacetate => 2-oxoglutarate (module M00010, complete in this genome)]
1. Oxaloacetate + Acetyl-CoA => Citrate. Citrate + CoA <=> Acetyl-CoA + H2O + Oxaloacetate (R00351, EC 2.3.3.1). Catalysed by citrate synthase: BGM20_05815, BGM20_08515, BGM20_20000.
2. Citrate => Isocitrate. Citrate <=> cis-Aconitate + H2O (R01325, EC 4.2.1.3). Catalysed by aconitate hydratase: BGM20_03535. Then: Isocitrate <=> cis-Aconitate + H2O (R01900, EC 4.2.1.3). Catalysed by aconitate hydratase: BGM20_03535. Alternatively: Citrate <=> Isocitrate (R01324, EC 4.2.1.3). Catalysed by aconitate hydratase: BGM20_03535.
3. Isocitrate => 2-Oxoglutarate. Isocitrate + NADP+ <=> Oxalosuccinate + NADPH + H+ (R01899, EC 1.1.1.42). Catalysed by isocitrate dehydrogenase: BGM20_08510. Then: Oxalosuccinate <=> 2-Oxoglutarate + CO2 (R00268, EC 1.1.1.42). Catalysed by isocitrate dehydrogenase: BGM20_08510. Alternatively: Isocitrate + NADP+ <=> 2-Oxoglutarate + CO2 + NADPH + H+ (R00267, EC 1.1.1.42). Catalysed by isocitrate dehydrogenase: BGM20_08510.

[Proline biosynthesis, glutamate => proline (module M00015, complete in this genome)]
1. L-Glutamate => L-Glutamyl 5-phosphate. ATP + L-Glutamate <=> ADP + L-Glutamyl 5-phosphate (R00239, EC 2.7.2.11). Catalysed by glutamate 5-kinase: BGM20_00880, BGM20_03800.
2. L-Glutamyl 5-phosphate => L-Glutamate 5-semialdehyde. L-Glutamate 5-semialdehyde + Orthophosphate + NADP+ <=> L-Glutamyl 5-phosphate + NADPH + H+ (R03313, EC 1.2.1.41). Catalysed by glutamate-5-semialdehyde dehydrogenase: BGM20_00885.
3. L-Glutamate 5-semialdehyde => (S)-1-Pyrroline-5-carboxylate. L-Glutamate 5-semialdehyde <=> (S)-1-Pyrroline-5-carboxylate + H2O (R03314). Non-enzymatic.
4. (S)-1-Pyrroline-5-carboxylate => L-Proline. L-Proline + NADP+ <=> (S)-1-Pyrroline-5-carboxylate + NADPH + H+ (R01251, EC 1.5.1.2). Catalysed by pyrroline-5-carboxylate reductase: BGM20_00775, BGM20_03805, BGM20_05635.

[Arginine biosynthesis, ornithine => arginine (module M00844, complete in this genome)]
1. Carbamoyl phosphate + L-Ornithine => L-Citrulline. Carbamoyl phosphate + L-Ornithine <=> Orthophosphate + L-Citrulline (R01398, EC 2.1.3.3). Catalysed by ornithine carbamoyltransferase: BGM20_20920.
2. L-Citrulline + L-Aspartate => N-(L-Arginino)succinate. ATP + L-Citrulline + L-Aspartate <=> AMP + Diphosphate + N-(L-Arginino)succinate (R01954, EC 6.3.4.5). Catalysed by argininosuccinate synthase: BGM20_08685.
3. N-(L-Arginino)succinate => L-Arginine + Fumarate. N-(L-Arginino)succinate <=> Fumarate + L-Arginine (R01086, EC 4.3.2.1). Catalysed by argininosuccinate lyase: BGM20_08680.

[Cysteine biosynthesis, serine => cysteine (module M00021, complete in this genome)]
1. L-Serine => O-Acetyl-L-serine. L-Serine + Acetyl-CoA <=> O-Acetyl-L-serine + CoA (R00586, EC 2.3.1.30). Catalysed by serine O-acetyltransferase: BGM20_15415.
2. O-Acetyl-L-serine + Hydrogen sulfide => L-Cysteine. O-Acetyl-L-serine + Hydrogen sulfide <=> L-Cysteine + Acetate (R00897, EC 2.5.1.47). Catalysed by cysteine synthase: BGM20_08945, BGM20_15230.

[Shikimate pathway, phosphoenolpyruvate + erythrose-4P => chorismate (module M00022, partly present)]
1. Phosphoenolpyruvate + D-Erythrose 4-phosphate => 2-Dehydro-3-deoxy-D-arabino-heptonate 7-phosphate. Phosphoenolpyruvate + D-Erythrose 4-phosphate + H2O <=> 2-Dehydro-3-deoxy-D-arabino-heptonate 7-phosphate + Orthophosphate (R01826, EC 2.5.1.54). Catalysed by 3-deoxy-7-phosphoheptulonate synthase / chorismate mutase: BGM20_08840.
2. 2-Dehydro-3-deoxy-D-arabino-heptonate 7-phosphate => 3-Dehydroquinate. 2-Dehydro-3-deoxy-D-arabino-heptonate 7-phosphate <=> 3-Dehydroquinate + Orthophosphate (R03083, EC 4.2.3.4). Catalysed by 3-dehydroquinate synthase: BGM20_05065.
3. 3-Dehydroquinate => 3-Dehydroshikimate. 3-Dehydroquinate <=> 3-Dehydroshikimate + H2O (R03084, EC 4.2.1.10). Catalysed by 3-dehydroquinate dehydratase I: BGM20_05265; 3-dehydroquinate dehydratase II: BGM20_05995.
4. 3-Dehydroshikimate => Shikimate. Shikimate + NADP+ <=> 3-Dehydroshikimate + NADPH + H+ (R02413, EC 1.1.1.25). Catalysed by shikimate dehydrogenase: BGM20_06610.
5. Shikimate => Shikimate 3-phosphate. Reaction R02412. No gene is listed for this step.
6. Shikimate 3-phosphate => 5-O-(1-Carboxyvinyl)-3-phosphoshikimate. Phosphoenolpyruvate + Shikimate 3-phosphate <=> Orthophosphate + 5-O-(1-Carboxyvinyl)-3-phosphoshikimate (R03460, EC 2.5.1.19). Catalysed by 3-phosphoshikimate 1-carboxyvinyltransferase: BGM20_05015.
7. 5-O-(1-Carboxyvinyl)-3-phosphoshikimate => Chorismate. 5-O-(1-Carboxyvinyl)-3-phosphoshikimate <=> Chorismate + Orthophosphate (R01714, EC 4.2.3.5). Catalysed by chorismate synthase: BGM20_05070.

[Tryptophan biosynthesis, chorismate => tryptophan (module M00023, partly present)]
1. Chorismate => Anthranilate. Chorismate + Ammonia <=> Anthranilate + Pyruvate + H2O (R00985, EC 4.1.3.27). Catalysed by anthranilate synthase component I: BGM20_05055. Alternatively: Chorismate + L-Glutamine <=> Anthranilate + Pyruvate + L-Glutamate (R00986, EC 4.1.3.27). Catalysed by anthranilate synthase component I: BGM20_05055.
2. Anthranilate => N-(5-Phospho-D-ribosyl)anthranilate. N-(5-Phospho-D-ribosyl)anthranilate + Diphosphate <=> Anthranilate + 5-Phospho-alpha-D-ribose 1-diphosphate (R01073, EC 2.4.2.18). Catalysed by anthranilate phosphoribosyltransferase: BGM20_05050.
3. N-(5-Phospho-D-ribosyl)anthranilate <=> 1-(2-Carboxyphenylamino)-1-deoxy-D-ribulose 5-phosphate (R03509, EC 5.3.1.24). Catalysed by phosphoribosylanthranilate isomerase: BGM20_05040.
4. 1-(2-Carboxyphenylamino)-1-deoxy-D-ribulose 5-phosphate => Indoleglycerol phosphate. 1-(2-Carboxyphenylamino)-1-deoxy-D-ribulose 5-phosphate <=> Indoleglycerol phosphate + CO2 + H2O (R03508, EC 4.1.1.48). Catalysed by indole-3-glycerol phosphate synthase: BGM20_05045.
5. Indoleglycerol phosphate => L-Tryptophan. L-Serine + Indoleglycerol phosphate <=> L-Tryptophan + D-Glyceraldehyde 3-phosphate + H2O (R02722, EC 4.2.1.20). Catalysed by tryptophan synthase alpha chain: BGM20_05030; tryptophan synthase beta chain: BGM20_05035.

[Phenylalanine biosynthesis, chorismate => phenylpyruvate => phenylalanine (module M00024, partly present)]
1. Chorismate <=> Prephenate (R01715, EC 5.4.99.5). Catalysed by chorismate mutase: BGM20_05060; chorismate mutase: BGM20_07875; 3-deoxy-7-phosphoheptulonate synthase / chorismate mutase: BGM20_08840.
2. Prephenate => Phenylpyruvate. Prephenate <=> Phenylpyruvate + H2O + CO2 (R01373, EC 4.2.1.51). Catalysed by prephenate dehydratase: BGM20_07870.
3. Phenylpyruvate => L-Phenylalanine. L-Phenylalanine + 2-Oxoglutarate <=> Phenylpyruvate + L-Glutamate (R00694, EC 2.6.1.1, 2.6.1.9). Catalysed by aspartate aminotransferase: BGM20_04900; histidinol-phosphate aminotransferase: BGM20_05025; aspartate aminotransferase: BGM20_20065.

[Tyrosine biosynthesis, chorismate => HPP => tyrosine (module M00025, partly present)]
1. Chorismate => Prephenate. Reaction R01715 (BGM20_05060, BGM20_07875, BGM20_08840), as in step 1 of module M00024.
2. Prephenate => 3-(4-Hydroxyphenyl)pyruvate. Prephenate + NAD+ <=> 3-(4-Hydroxyphenyl)pyruvate + CO2 + NADH + H+ (R01728, EC 1.3.1.12). Catalysed by prephenate dehydrogenase: BGM20_05020.
3. 3-(4-Hydroxyphenyl)pyruvate => L-Tyrosine. L-Tyrosine + 2-Oxoglutarate <=> 3-(4-Hydroxyphenyl)pyruvate + L-Glutamate (R00734, EC 2.6.1.1, 2.6.1.9). Catalysed by aspartate aminotransferase: BGM20_04900; histidinol-phosphate aminotransferase: BGM20_05025; aspartate aminotransferase: BGM20_20065.

[Isoleucine biosynthesis, pyruvate => 2-oxobutanoate (module M00535, partly present)]
1. Pyruvate => (R)-2-Methylmalate. Reaction R07399. No gene is listed for this step.
2. (R)-2-Methylmalate => 2-Methylmaleate. (R)-2-Methylmalate <=> 2-Methylmaleate + H2O (R03896, EC 4.2.1.35). Catalysed by 3-isopropylmalate/(R)-2-methylmalate dehydratase large subunit: BGM20_08060; 3-isopropylmalate/(R)-2-methylmalate dehydratase small subunit: BGM20_08055.
3. 2-Methylmaleate => D-erythro-3-Methylmalate. 2-Methylmaleate + H2O <=> D-erythro-3-Methylmalate (R03898, EC 4.2.1.35). Catalysed by 3-isopropylmalate/(R)-2-methylmalate dehydratase large subunit: BGM20_08060; 3-isopropylmalate/(R)-2-methylmalate dehydratase small subunit: BGM20_08055.
4. D-erythro-3-Methylmalate => 2-Oxobutanoate. 2-Oxobutanoate + CO2 + NADH + H+ <=> D-erythro-3-Methylmalate + NAD+ (R00994, EC 1.1.1.85). Catalysed by 3-isopropylmalate dehydrogenase: BGM20_08065.

[Further reactions]
- N-Succinyl-2-L-amino-6-oxoheptanedioate => N-Succinyl-LL-2,6-diaminoheptanedioate. N-Succinyl-LL-2,6-diaminoheptanedioate + 2-Oxoglutarate <=> N-Succinyl-2-L-amino-6-oxoheptanedioate + L-Glutamate (R04475, EC 2.6.1.17). Catalysed by acetylornithine/N-succinyldiaminopimelate aminotransferase: argD.
- N-Acetyl-L-citrulline => L-Citrulline. N-Acetyl-L-citrulline + H2O <=> Acetate + L-Citrulline (R09107, EC 3.5.1.16). Catalysed by acetylornithine deacetylase: BGM20_04465.
- L-Threonine => 2-Oxobutanoate. L-Threonine <=> 2-Oxobutanoate + Ammonia (R00996, EC 4.3.1.19). Catalysed by threonine dehydratase: BGM20_04585.
- L-Arginine => L-Ornithine + Urea. L-Arginine + H2O <=> L-Ornithine + Urea (R00551, EC 3.5.3.1). Catalysed by arginase: BGM20_14395.
- O-Phospho-L-homoserine => L-Threonine. O-Phospho-L-homoserine + H2O <=> L-Threonine + Orthophosphate (R01466, EC 4.2.3.1). Catalysed by threonine synthase: BGM20_10225.
- L-Arogenate => L-Phenylalanine. L-Arogenate <=> L-Phenylalanine + H2O + CO2 (R00691, EC 4.2.1.51). Catalysed by prephenate dehydratase: BGM20_07870.
- D-Ribose 5-phosphate => 5-Phospho-alpha-D-ribose 1-diphosphate. ATP + D-Ribose 5-phosphate <=> AMP + 5-Phospho-alpha-D-ribose 1-diphosphate (R01049, EC 2.7.6.1). Catalysed by ribose-phosphate pyrophosphokinase: BGM20_15110.
- Pyruvate => Oxaloacetate. ATP + Pyruvate + HCO3- <=> ADP + Orthophosphate + Oxaloacetate (R00344, EC 6.4.1.1). Catalysed by pyruvate carboxylase: BGM20_01800.
- 3-Methyl-2-oxobutanoic acid => alpha-Isopropylmalate. alpha-Isopropylmalate + CoA <=> Acetyl-CoA + 3-Methyl-2-oxobutanoic acid + H2O (R01213, EC 2.3.3.13). Catalysed by 2-isopropylmalate synthase: BGM20_08070.
- alpha-Isopropylmalate => (2R,3S)-3-Isopropylmalate. (2R,3S)-3-Isopropylmalate <=> alpha-Isopropylmalate (R10170, EC 4.2.1.33). Catalysed by 3-isopropylmalate/(R)-2-methylmalate dehydratase large subunit: BGM20_08060; 3-isopropylmalate/(R)-2-methylmalate dehydratase small subunit: BGM20_08055.
- (2R,3S)-3-Isopropylmalate => 4-Methyl-2-oxopentanoate. (2R,3S)-3-Isopropylmalate + NAD+ <=> 4-Methyl-2-oxopentanoate + CO2 + NADH + H+ (R10052, EC 1.1.1.85). Catalysed by 3-isopropylmalate dehydrogenase: BGM20_08065.
- L-Aspartate <=> Oxaloacetate. L-Aspartate + 2-Oxoglutarate <=> Oxaloacetate + L-Glutamate (R00355, EC 2.6.1.1). Catalysed by aspartate aminotransferase: BGM20_04900; aspartate aminotransferase: BGM20_20065.
- L-Aspartate => L-Asparagine. ATP + L-Aspartate + L-Glutamine + H2O <=> AMP + Diphosphate + L-Asparagine + L-Glutamate (R00578, EC 6.3.5.4). Catalysed by asparagine synthase (glutamine-hydrolysing): BGM20_09225, BGM20_20675.
- L-Glutamate => L-Glutamine. ATP + L-Glutamate + Ammonia <=> ADP + Orthophosphate + L-Glutamine (R00253, EC 6.3.1.2). Catalysed by glutamine synthetase: BGM20_03140.
- L-Glutamine => L-Glutamate. 2 L-Glutamate + NADP+ <=> L-Glutamine + 2-Oxoglutarate + NADPH + H+ (R00114, EC 1.4.1.13). Catalysed by glutamate synthase (NADPH) large chain: BGM20_03790; glutamate synthase (NADPH) small chain: BGM20_03785.
- Glycine <=> L-Serine. 5,10-Methylenetetrahydrofolate + Glycine + H2O <=> Tetrahydrofolate + L-Serine (R00945, EC 2.1.2.1). Catalysed by glycine hydroxymethyltransferase: BGM20_12670.
- L-Serine => Pyruvate. L-Serine <=> Pyruvate + Ammonia (R00220, EC 4.3.1.17, 4.3.1.19). Catalysed by L-serine dehydratase: BGM20_02315, BGM20_02320; threonine dehydratase: BGM20_04585.
- (S)-1-Pyrroline-5-carboxylate => L-Proline. L-Proline + NAD+ <=> (S)-1-Pyrroline-5-carboxylate + NADH + H+ (R01248, EC 1.5.1.2). Catalysed by pyrroline-5-carboxylate reductase: BGM20_00775, BGM20_03805, BGM20_05635.
- O-Phospho-L-serine => L-Cysteine. O-Phospho-L-serine + Hydrogen sulfide <=> L-Cysteine + Orthophosphate (R07274, EC 2.5.1.47). Catalysed by cysteine synthase: BGM20_08945, BGM20_15230.
- L-Histidinol => L-Histidine. L-Histidinol + 2 NAD+ + H2O <=> L-Histidine + 2 NADH + 2 H+ (R01158, EC 1.1.1.23). Catalysed by histidinol dehydrogenase: BGM20_11585.
- L-Leucine <=> 4-Methyl-2-oxopentanoate. L-Leucine + 2-Oxoglutarate <=> 4-Methyl-2-oxopentanoate + L-Glutamate (R01090, EC 2.6.1.42). Catalysed by branched-chain amino acid aminotransferase: BGM20_13555, BGM20_16230.

[Modules complete in this genome]
- Valine/isoleucine biosynthesis, pyruvate => valine / 2-oxobutanoate => isoleucine (M00019)
- Serine biosynthesis, glycerate-3P => serine (M00020)
- Cysteine biosynthesis, serine => cysteine (M00021)
- Histidine biosynthesis, PRPP => histidine (M00026)
- Ornithine biosynthesis, glutamate => ornithine (M00028)
- Formaldehyde assimilation, ribulose monophosphate pathway (M00345)
- Citrate cycle, first carbon oxidation, oxaloacetate => 2-oxoglutarate (M00010)
- Glycolysis, core module involving three-carbon compounds (M00002)
- PRPP biosynthesis, ribose-5P => PRPP (M00005)
- Lysine biosynthesis, acetyl-DAP pathway, aspartate => lysine (M00525)
- Pentose phosphate pathway, non-oxidative phase, fructose-6P => ribose-5P (M00007)
- Proline biosynthesis, glutamate => proline (M00015)
- Methionine biosynthesis, aspartate => homoserine => methionine (M00017)
- Threonine biosynthesis, aspartate => homoserine => threonine (M00018)
- Isoleucine biosynthesis, threonine => 2-oxobutanoate => isoleucine (M00570)
- Leucine biosynthesis, 2-oxoisovalerate => 2-oxoisocaproate (M00432)
- Cysteine biosynthesis, methionine => cysteine (M00609)
- Arginine biosynthesis, ornithine => arginine (M00844)
